One subsystem of Bacteroides_uniformis (ChildrenGutMicrobialGEMs), a genome-scale metabolic model of Bacteroides uniformis: 15 reactions.

- H+ + L-Arginine → CO2 + Agmatine in the cyrosol. L-Arginine carboxy-lyase (EC 4.1.1.19), no gene assigned.
- H2O + Agmatine → NH3 + N-Carbamoylputrescine in the cyrosol. Agmatine iminohydrolase (EC 3.5.3.12), no gene assigned.
- H2O + Agmatine → Urea + Putrescine in the cyrosol. Agmatine amidinohydrolase (EC 3.5.3.11), encoded by unknown gene.
- NAD + L-Proline ⇌ H+ + NADH + 1-Pyrroline-5-carboxylate in the cyrosol. L-Proline:NAD+ 5-oxidoreductase (EC 1.5.1.2), no gene assigned.
- NADP + L-Proline ⇌ H+ + NADPH + 1-Pyrroline-5-carboxylate in the cyrosol. L-Proline:NADP+ 5-oxidoreductase (EC 1.5.1.2), no gene assigned.
- 2-Oxoglutarate + N-Acetylornithine ⇌ L-Glutamate + 2-Acetamido-5-oxopentanoate in the cyrosol. N2-Acetyl-L-ornithine:2-oxoglutarate aminotransferase (EC 2.6.1.11), no gene assigned.
- H+ + ATP + L-Glutamate ⇌ ADP + L-Glutamyl 5-phosphate in the cyrosol. ATP:L-glutamate 5-phosphotransferase (EC 2.7.2.11), no gene assigned.
- NADPH + L-Glutamyl 5-phosphate → NADP + Phosphate + L-Glutamate5-semialdehyde in the cyrosol. L-Glutamate-5-semialdehyde:NADP+ 5-oxidoreductase (phosphorylationg) (EC 1.2.1.41), no gene assigned.
- L-Glutamate5-semialdehyde → H+ + H2O + 1-Pyrroline-5-carboxylate in the cyrosol. L-glutamate 5-semialdehyde dehydratase (spontaneous), encoded by unknown gene.
- L-Arginine + H2O → Urea + Ornithine in the cyrosol. L-Arginine amidinohydrolase (EC 3.5.3.1), no gene assigned.
- H2O + N-Acetylornithine ⇌ Acetate + Ornithine in the cyrosol. N2-Acetyl-L-ornithine amidohydrolase (EC 3.5.1.14), no gene assigned.
- Carbamoylphosphate + N-Acetylornithine → 2 H+ + Phosphate + N-Acetyl-L-citrulline in the cyrosol. carbamoyl-phosphate:N2-acetyl-L-ornithine carbamoyltransferase (EC 2.1.3.9), no gene assigned.
- H+ + ATP + N-Acetyl-L-glutamate ⇌ ADP + n-acetylglutamyl-phosphate in the cyrosol. ATP:N-acetyl-L-glutamate 5-phosphotransferase (EC 2.7.2.8), no gene assigned.
- NADPH + n-acetylglutamyl-phosphate → NADP + Phosphate + 2-Acetamido-5-oxopentanoate in the cyrosol. N-Acetyl-L-glutamate-5-semialdehyde:NADP+ 5-oxidoreductase (EC 1.2.1.38), no gene assigned.
- 2 H2O + NADP + 2 Citrulline + 2 NO → H+ + NADPH + 2 O2 + 2 N-(omega)-Hydroxyarginine in the cyrosol. N-(omega)-Hydroxyarginine,NADPH:oxygen oxidoreductase(nitric-oxide-forming) (EC 1.14.13.39), encoded by unknown gene.

Subsystem: Arginine and proline metabolism